MAPK signaling pathway - plant - Oryza sativa japonica (Japanese rice) (RAPDB)
KEGG pathway dosa04016
Organism: Oryza sativa japonica (Japanese rice) (RAPDB) (Eukaryotes > Plants > Monocots > Grass family)
The steps and any description are KEGG's general ones. This genome's genes are matched to them by orthology.
Class: Environmental Information Processing > Signal transduction

Mitogen-activated protein kinase (MAPK) cascades, the evolutionarily conserved signaling modules in all eukaryotes, serve in transducing extracellular signals to the nucleus or cytoplasm for appropriate cellular responses, including cell division, differentiation, programmed cell death, and adaption to various stresses. In plant, several cascades are triggered by different biotic and abiotic stress stimuli such as pathogen infection, wounding, low temperature, drought, osmotic shock, high salinity, and reactive oxygen species. MAPK pathways also play pivotal roles in processes such as hormonal and developmental signaling. Multiple functional pathways initiated from distinct receptors often share the same kinase components while maintaining their signaling specificity. In contrast to those of animals and fungi, all the plant MAPK genes that have been reported belong to extracellular signal-regulated kinase (ERK) subfamily.

[Interactions and regulation (reference wiring, genes placed by orthology)]
  Os04g0618700 [FLS2] indirectly activates Os03g0703400 [MEKK1].
  Os03g0703400 [MEKK1] activates Os06g0147800 [MKK2] by phosphorylation.
  Os06g0147800 [MKK2] activates Os08g0157000 [MPK4] by phosphorylation.
  Os08g0157000 [MPK4] activates Os02g0539500 [MKS1]/Os04g0417600 [MKS1] by phosphorylation.
  Os02g0539500 [MKS1]/Os04g0417600 [MKS1] activates Os01g0826400 [WRKY33]/Os05g0343400 [WRKY33]/Os05g0474800 [WRKY33].
  The complex of Os03g0703400 [MEKK1] + Os04g0618700 [FLS2] indirectly activates Os03g0703400 [MEKK1].
  Os02g0787300 [MKK4_5]/Os06g0191300 [MKK4_5]/Os06g0191500 [MKK4_5] activates Os03g0703400 [MEKK1] and Os03g0285800 [MPK3]/Os06g0154500 [MPK6] by phosphorylation.
  Os03g0285800 [MPK3]/Os06g0154500 [MPK6] activates Os11g0160500 [VIP1]/Os12g0162500 [VIP1] and (RAP-DB) Os04g0578000 by phosphorylation.
  Os03g0285800 [MPK3]/Os06g0154500 [MPK6] indirectly activates Os01g0624700 [WRKY22]/Os02g0265200 [WRKY22]/Os05g0584000 [WRKY22].
  Os11g0160500 [VIP1]/Os12g0162500 [VIP1] induces expression of Os01g0382000 [PR1] group (Os01g0382000 [PR1], Os01g0382400 [PR1], Os07g0124900 [PR1], Os07g0125000 [PR1], Os07g0125400 [PR1], Os07g0126400 [PR1], Os07g0127500 [PR1], Os07g0127600 [PR1], Os07g0127700 [PR1], Os07g0128800 [PR1], Os07g0129200 [PR1], Os07g0129300 [PR1], Os10g0191300 [PR1]).
  Os02g0603000 [OXI1]/Os04g0488700 [OXI1] indirectly activates Os05g0595400 [ndk] group (Os05g0595400 [ndk], Os07g0492000 [ndk], Os10g0563700 [ndk], Os12g0548300 [ndk]), Os03g0285800 [MPK3]/Os06g0154500 [MPK6] and Os08g0421800 [ANP1]/Os09g0383300 [ANP1].
  Os08g0421800 [ANP1]/Os09g0383300 [ANP1] activates Os02g0787300 [MKK4_5]/Os06g0191300 [MKK4_5]/Os06g0191500 [MKK4_5] by phosphorylation.
  Os05g0595400 [ndk] group activates Os03g0285800 [MPK3]/Os06g0154500 [MPK6] by phosphorylation.
  Os01g0711600 [TMEM222]/Os03g0799500 [TMEM222]/Os05g0539800 [TMEM222] activates Os02g0820900 [ETR] group (Os02g0820900 [ETR], Os03g0701700 [ETR], Os04g0169100 [ETR], Os05g0155200 [ETR], Os07g0259100 [ETR]).
  Os02g0820900 [ETR] group activates Os02g0527600 [CTR1].
  Os02g0527600 [CTR1] indirectly inhibits Os03g0700800 [EIN2]/Os07g0155600 [EIN2]/Os07g0157000 [EIN2].
  Os02g0527600 [CTR1] inhibits Os03g0225100 [MKK9] by phosphorylation.
  Os03g0225100 [MKK9] activates Os03g0285800 [MPK3]/Os06g0154500 [MPK6] by phosphorylation.
  Os03g0285800 [MPK3]/Os06g0154500 [MPK6] activates Os03g0324300 [EIN3] group (Os03g0324300 [EIN3], Os07g0685700 [EIN3], Os08g0508700 [EIN3], Os09g0490200 [EIN3]) by phosphorylation.
  Os03g0324300 [EIN3] group induces expression of Os03g0860100 [ERF1]/Os09g0572000 [ERF1].
  Os03g0860100 [ERF1]/Os09g0572000 [ERF1] induces expression of (RAP-DB) Os03g0132900 group ((RAP-DB) Os03g0132900, (RAP-DB) Os03g0418000, (RAP-DB) Os05g0399300, (RAP-DB) Os05g0399400, (RAP-DB) Os05g0399700, (RAP-DB) Os06g0726100, (RAP-DB) Os10g0542900, (RAP-DB) Os10g0543400).
  Os06g0473200 [MKK3] activates Os02g0148100 [MPK1_2]/Os06g0699400 [MPK1_2] by phosphorylation.
  Os02g0148100 [MPK1_2]/Os06g0699400 [MPK1_2] indirectly induces expression of Os01g0382000 [PR1] group.
  Os06g0473200 [MKK3] activates Os06g0154500 [MPK6] by phosphorylation.
  Os06g0154500 [MPK6] inhibits Os10g0575000 [MYC2] by phosphorylation.
  Os10g0575000 [MYC2] represses expression of (RAP-DB) Os03g0132900 group.
  Os03g0794800 [XRN4] indirectly inhibits Os02g0200900 [EBF1_2].
  Os02g0200900 [EBF1_2] inhibits Os03g0324300 [EIN3] group by ubiquitination.
  Os02g0226801 [PYL] group (Os02g0226801 [PYL], Os02g0255500 [PYL], Os03g0297600 [PYL], Os05g0213500 [PYL], Os05g0473000 [PYL], Os06g0526433 [PYL], Os06g0526466 [PYL], Os06g0527800 [PYL], Os06g0528300 [PYL], Os06g0562200 [PYL], Os10g0573400 [PYL]) inhibits Os01g0583100 [PP2C] group (Os01g0583100 [PP2C], Os01g0656200 [PP2C], Os01g0846300 [PP2C], Os03g0268600 [PP2C], Os04g0167900 [PP2C], Os05g0537400 [PP2C], Os05g0572700 [PP2C], Os05g0592800 [PP2C], Os09g0325700 [PP2C]).
  Os01g0583100 [PP2C] group inhibits Os01g0869900 [SNRK2] group (Os01g0869900 [SNRK2], Os02g0551100 [SNRK2], Os03g0390200 [SNRK2], Os03g0610900 [SNRK2], Os03g0764800 [SNRK2], Os04g0432000 [SNRK2], Os04g0691100 [SNRK2], Os05g0433000 [SNRK2], Os07g0622000 [SNRK2], Os10g0564500 [SNRK2], Os12g0586100 [SNRK2]) by dephosphorylation.
  Os01g0869900 [SNRK2] group indirectly activates Os05g0545300 [MAPKKK17_18].
  Os05g0545300 [MAPKKK17_18] activates Os06g0473200 [MKK3].
  Os06g0147800 [MKK2] activates Os08g0157000 [MPK4]/Os06g0154500 [MPK6] by phosphorylation.
  Os01g0360200 [RBOH] group (Os01g0360200 [RBOH], Os01g0734200 [RBOH], Os05g0528000 [RBOH], Os08g0453700 [RBOH], Os09g0438000 [RBOH]) indirectly induces expression of Os02g0603000 [OXI1]/Os04g0488700 [OXI1].
  Os04g0457700 [EPF1_2] activates Os06g0130100 [ER]/Os06g0203800 [ER].
  Os06g0130100 [ER]/Os06g0203800 [ER] activates Os02g0666300 [YDA]/Os04g0559800 [YDA].
  Os02g0666300 [YDA]/Os04g0559800 [YDA] activates Os02g0787300 [MKK4_5]/Os06g0191300 [MKK4_5]/Os06g0191500 [MKK4_5] by phosphorylation.
  Os03g0285800 [MPK3]/Os06g0154500 [MPK6] inhibits Os06g0526100 [SPCH] by phosphorylation.

[Genes]
  Os04g0618700: Protein kinase-like domain containing protein [K13420; EC 2.7.11.1]
  Os03g0703400: Similar to MAP3K beta 3 protein kinase (EC 2.7.1.37) (Fragment) [K13414; EC 2.7.11.25]
  Os06g0147800: Similar to Mitogen-activated protein kinase kinase 2 [K20603; EC 2.7.12.2]
  Os08g0157000: Similar to Mitogen-activated protein kinase 4 [K20600; EC 2.7.11.24]
  Os02g0539500: VQ domain containing protein [K20725]
  Os04g0417600: VQ domain containing protein [K20725]
  Os01g0826400: WRKY transcription factor 24 (WRKY24) [K13424]
  Os05g0343400: WRKY transcription factor 53 (Transcription factor WRKY12) [K13424]
  Os05g0474800: WRKY transcription factor 70 [K13424]
  Os02g0787300: Similar to MAP kinase kinase [K13413; EC 2.7.12.2]
  Os06g0191300: Similar to MAP kinase kinase [K13413; EC 2.7.12.2]
  Os06g0191500: Protein kinase-like domain containing protein [K13413; EC 2.7.12.2]
  Os03g0285800: MAP Kinase [K20536; EC 2.7.11.24]
  Os06g0154500: Similar to MAP kinase 5 [K14512; EC 2.7.11.24]
  Os11g0160500: BZIP-like protein [K20557]
  Os12g0162500: Similar to BZIP-like protein [K20557]
  Os01g0382000: Similar to Pathogenesis-related protein PRB1-2 precursor [K13449]
  Os01g0382400: Similar to Pathogenesis-related protein PRB1-2 precursor [K13449]
  Os07g0124900: Allergen V5/Tpx-1 related family protein [K13449]
  Os07g0125000: Similar to Pathogenesis-related protein PR-1 precursor [K13449]
  Os07g0125400: Allergen V5/Tpx-1 related family protein [K13449]
  Os07g0126400: Allergen V5/Tpx-1 related family protein [K13449]
  Os07g0127500: Similar to PR-1a pathogenesis related protein (Hv-1a) precursor [K13449]
  Os07g0127600: Allergen V5/Tpx-1 related family protein [K13449]
  Os07g0127700: Similar to PR1a protein [K13449]
  Os07g0128800: Similar to PR1a protein [K13449]
  Os07g0129200: PR1a protein [K13449]
  Os07g0129300: Similar to PR1a protein [K13449]
  Os10g0191300: Similar to PR-1a pathogenesis related protein (Hv-1a) precursor [K13449]
  Os01g0624700: Similar to WRKY transcription factor 12 [K13425]
  Os02g0265200: WRKY transcription factor 39 [K13425]
  Os05g0584000: Similar to WRKY transcription factor 12 [K13425]
  (RAP-DB) Os04g0578000 (Os04g0578000): Similar to 1-aminocyclopropane-1-carboxylate synthase (EC 4.4.1.14) (Fragment) [K20772; EC 4.4.1.14]
  Os02g0603000: Protein kinase-like domain containing protein [K20714; EC 2.7.11.1]
  Os04g0488700: Similar to PHY3 [K20714; EC 2.7.11.1]
  Os05g0595400: Similar to Nucleoside diphosphate kinase III (EC 2.7.4.6) (NDK III) (NDP kinase III) (NDPK III) [K00940; EC 2.7.4.6]
  Os07g0492000: Nucleoside diphosphate kinase I (EC 2.7.4.6) (NDK I) (NDP kinase I) (NDPK I) [K00940; EC 2.7.4.6]
  Os10g0563700: Similar to Nucleoside diphosphate kinase I (EC 2.7.4.6) (NDK I) (NDP kinase I) (PP18) [K00940; EC 2.7.4.6]
  Os12g0548300: Similar to Nucleoside diphosphate kinase II, chloroplast precursor (EC 2.7.4.6) (NDK II) (NDP kinase II) (NDPK II) [K00940; EC 2.7.4.6]
  Os08g0421800: Similar to Mitogen-activated protein kinase kinase kinase 1 (EC 2.7.1.-) (Arabidospsis NPK1-related protein kinase 1). Splice isoform 1S [K20606; EC 2.7.11.25]
  Os09g0383300: Similar to Mitogen-activated protein kinase kinase kinase 1 (EC 2.7.1.-) (Arabidospsis NPK1-related protein kinase 1). Splice isoform 1S [K20606; EC 2.7.11.25]
  Os06g0473200: Similar to NPK2 [K20607; EC 2.7.12.2]
  Os02g0148100: MAP kinase MAPK2 (MAP kinase 3) [K20535; EC 2.7.11.24]
  Os06g0699400: MAP kinase 2 [K20535; EC 2.7.11.24]
  Os02g0820900: Similar to Ethylene receptor [K14509; EC 2.7.13.-]
  Os03g0701700: Similar to Ethylene receptor [K14509; EC 2.7.13.-]
  Os04g0169100: Similar to Ethylene receptor [K14509; EC 2.7.13.-]
  Os05g0155200: Similar to Ethylene receptor homolog [K14509; EC 2.7.13.-]
  Os07g0259100: Similar to Ethylene receptor [K14509; EC 2.7.13.-]
  Os02g0527600: Similar to MAP kinase kinase kinase (Fragment) [K14510; EC 2.7.11.1]
  Os01g0711600: Protein of unknown function DUF778 family protein [K20726]
  Os03g0799500: Protein of unknown function DUF778 family protein [K20726]
  Os05g0539800: Protein of unknown function DUF778 family protein [K20726]
  Os02g0172600: Similar to Copper-transporting ATPase RAN1 (EC 3.6.3.4) (Responsive-to-antagonist 1) [K17686; EC 7.2.2.8]
  Os02g0196600: ATPase, P-type, K/Mg/Cd/Cu/Zn/Na/Ca/Na/H-transporter family protein [K17686; EC 7.2.2.8]
  Os04g0556000: Copper-transporting ATPase 1 family protein [K17686; EC 7.2.2.8]
  Os03g0225100: Protein kinase-like domain containing protein [K20604; EC 2.7.12.2]
  Os03g0324300: Similar to EIL3 [K14514]
  Os07g0685700: Ethylene insensitive 3 family protein [K14514]
  Os08g0508700: Similar to EIL3 [K14514]
  Os09g0490200: Similar to EIL3 [K14514]
  Os03g0700800: Similar to EIN2 [K14513]
  Os07g0155600: EIN2 [K14513]
  Os07g0157000: Similar to EIN2 [K14513]
  Os02g0200900: Leucine-rich repeat, cysteine-containing containing protein [K14515]
  Os03g0794800: Similar to XRN3 [K20553; EC 3.1.13.-]
  Os03g0860100: Similar to Ethylene-responsive transcription factor 2 (Ethylene-responsive element binding factor 2) (EREBP-2) (AtERF2) [K14516]
  Os09g0572000: Pathogenesis-related transcriptional factor and ERF domain containing protein [K14516]
  (RAP-DB) Os03g0132900 (Os03g0132900): Similar to Chitinase (EC 3.2.1.14) (Fragment) [K20547; EC 3.2.1.14]
  (RAP-DB) Os03g0418000 (Os03g0418000): Similar to Basic endochitinase 2 precursor (EC 3.2.1.14) [K20547; EC 3.2.1.14]
  (RAP-DB) Os05g0399300 (Os05g0399300): Similar to Seed chitinase-c [K20547; EC 3.2.1.14]
  (RAP-DB) Os05g0399400 (Os05g0399400): Similar to Endochitinase precursor (EC 3.2.1.14) [K20547; EC 3.2.1.14]
  (RAP-DB) Os05g0399700 (Os05g0399700): Chitinase (EC 3.2.1.14) [K20547; EC 3.2.1.14]
  (RAP-DB) Os06g0726100 (Os06g0726100): Similar to Seed chitinase-c [K20547; EC 3.2.1.14]
  (RAP-DB) Os10g0542900 (Os10g0542900): chitinase [Oryza sativa (japonica cultivar-group)] [K20547; EC 3.2.1.14]
  (RAP-DB) Os10g0543400 (Os10g0543400): Similar to chitinase [Oryza sativa (japonica cultivar-group)] [K20547; EC 3.2.1.14]
  Os10g0575000: Similar to Transcription factor MYC7E (Fragment) [K13422]
  Os02g0226801: Bet v I allergen family protein [K14496]
  Os02g0255500: Similar to Extensin (Fragment) [K14496]
  Os03g0297600: Streptomyces cyclase/dehydrase family protein [K14496]
  Os05g0213500: Conserved hypothetical protein [K14496]
  Os05g0473000: Streptomyces cyclase/dehydrase family protein [K14496]
  Os06g0526433: Hypothetical protein [K14496]
  Os06g0526466: Hypothetical protein [K14496]
  Os06g0527800: Conserved hypothetical protein [K14496]
  Os06g0528300: Conserved hypothetical protein [K14496]
  Os06g0562200: Bet v I allergen family protein [K14496]
  Os10g0573400: Conserved hypothetical protein [K14496]
  Os01g0583100: Protein phosphatase 2C family protein [K14497; EC 3.1.3.16]
  Os01g0656200: Protein phosphatase 2C family protein [K14497; EC 3.1.3.16]
  Os01g0846300: Similar to Protein phosphatase 2C [K14497; EC 3.1.3.16]
  Os03g0268600: Similar to Protein phosphatase type 2C [K14497; EC 3.1.3.16]
  Os04g0167900: Protein phosphatase 2C family protein [K14497; EC 3.1.3.16]
  Os05g0537400: Similar to Protein phosphatase 2C [K14497; EC 3.1.3.16]
  Os05g0572700: Similar to Protein phosphatase 2C [K14497; EC 3.1.3.16]
  Os05g0592800: Similar to Protein phosphatase 2C ABI2 (EC 3.1.3.16) (PP2C) (Abscisic acid- insensitive 2) [K14497; EC 3.1.3.16]
  Os09g0325700: Similar to Protein phpsphatase 2C (PP2C) (EC 3.1.3.16) [K14497; EC 3.1.3.16]
  Os01g0869900: Serine/threonine-protein kinase SAPK4 (EC 2.7.1.37) (Osmotic stress/abscisic acid-activated protein kinase 4) [K14498; EC 2.7.11.1]
  Os02g0551100: Serine/threonine-protein kinase SAPK6 (EC 2.7.1.37) (Osmotic stress/abscisic acid-activated protein kinase 6) [K14498; EC 2.7.11.1]
  Os03g0390200: Serine/threonine-protein kinase SAPK1 (EC 2.7.1.37) (Osmotic stress/abscisic acid-activated protein kinase 1) [K14498; EC 2.7.11.1]
  Os03g0610900: Serine/threonine-protein kinase SAPK10 (EC 2.7.1.37) (Osmotic stress/abscisic acid-activated protein kinase 10) [K14498; EC 2.7.11.1]
  Os03g0764800: Serine/threonine-protein kinase SAPK8 (EC 2.7.1.37) (Osmotic stress/abscisic acid-activated protein kinase 8) [K14498; EC 2.7.11.1]
  Os04g0432000: Serine/threonine-protein kinase SAPK7 (EC 2.7.1.37) (Osmotic stress/abscisic acid-activated protein kinase 7) [K14498; EC 2.7.11.1]
  Os04g0691100: Serine/threonine-protein kinase SAPK5 (EC 2.7.1.37) (Osmotic stress/abscisic acid-activated protein kinase 5) [K14498; EC 2.7.11.1]
  Os05g0433000: Similar to Serine/threonine-protein kinase SAPK4 (EC 2.7.1.37) (Osmotic stress/abscisic acid-activated protein kinase 4) [K14498; EC 2.7.11.1]
  Os07g0622000: Serine/threonine-protein kinase SAPK2 (EC 2.7.1.37) (Osmotic stress/abscisic acid-activated protein kinase 2) [K14498; EC 2.7.11.1]
  Os10g0564500: Serine/threonine-protein kinase SAPK3 (EC 2.7.1.37) (Osmotic stress/abscisic acid-activated protein kinase 3) (Protein kinase REK) [K14498; EC 2.7.11.1]
  Os12g0586100: Serine/threonine-protein kinase SAPK9 (EC 2.7.1.37) (Osmotic stress/abscisic acid-activated protein kinase 9) [K14498; EC 2.7.11.1]
  Os05g0545300: Protein kinase-like domain containing protein [K20716]
  Os02g0115700: Catalase isozyme
  Os03g0131200: Similar to Catalase isozyme 2 (EC 1.11.1.6) [K03781; EC 1.11.1.6]
  Os06g0727200: Catalase isozyme
  Os01g0267900: Similar to Calmodulin NtCaM3 (Calmodulin NtCaM4) (Calmodulin NtCaM5) (Calmodulin NtCaM6) (Calmodulin NtCaM7) (Calmodulin NtCaM8) (Calmodulin NtCaM11) (Calmodulin NtCaM12) [K02183]
  Os01g0279300: Similar to Calmodulin 1 (Fragment) [K02183]
  Os01g0810300: Similar to Calmodulin-like protein [K02183]
  Os03g0319300: Calmodulin (CaM) [K02183]
  Os03g0743500: Similar to Calmodulin 1 (Fragment) [K02183]
  Os05g0491000: EF-Hand type domain containing protein [K02183]
  Os05g0491100: Similar to Calmodulin [K02183]
  Os07g0687200: Calmodulin (CaM) [K02183]
  Os11g0134400: Similar to Calmodulin 6 (CaM 6) [K02183]
  Os12g0132300: Similar to Calmodulin (CaM) [K02183]
  Os01g0360200: Similar to Respiratory burst oxidase homolog [K13447; EC 1.6.3.-, 1.11.1.-]
  Os01g0734200: Similar to RbohAOsp (Fragment) [K13447; EC 1.6.3.-, 1.11.1.-]
  Os05g0528000: Similar to RbohAOsp (Fragment) [K13447; EC 1.6.3.-, 1.11.1.-]
  Os08g0453700: Similar to RbohAOsp (Fragment) [K13447; EC 1.6.3.-, 1.11.1.-]
  Os09g0438000: Similar to RbohAOsp (Fragment) [K13447; EC 1.6.3.-, 1.11.1.-]
  Os04g0457700: Conserved hypothetical protein [K20729]
  Os06g0130100: Similar to ERECTA-like kinase 1 [K20718; EC 2.7.11.1]
  Os06g0203800: Similar to ERECTA-like kinase 1 [K20718; EC 2.7.11.1]
  Os02g0666300: Similar to MAP3Ka [K20717; EC 2.7.11.25]
  Os04g0559800: Similar to YDA [K20717; EC 2.7.11.25]
  Os06g0526100: Basic helix-loop-helix dimerisation region bHLH domain containing protein [K20558]
